One subsystem of Path2Models BMID000000142343, a genome-scale metabolic model of Streptococcus pneumoniae SPN034183: 6 reactions and 10 genes.
The model assigns no subsystems; reactions are grouped by the KEGG pathway of their KEGG reaction, so a group may be only a fragment of its pathway. Arrows are two-way because the pipeline did not curate directions.

1. L-ribulose-5-phosphate 4-epimerase, EC 5.1.3.4
   D-xylulose 5-phosphate(2-) ⇌ L-ribulose 5-phosphate(2-)  (intracellular)
   Genes: SPN034183_17940

2. L-ribulose-5-phosphate 3-epimerase, EC 5.-.-.-, 5.1.3.1, 5.1.3.22
   L-xylulose 5-phosphate(2-) ⇌ L-ribulose 5-phosphate(2-)  (intracellular)
   Genes: SPN034183_17950

3. UDP-glucose:NAD+ 6-oxidoreductase, EC 1.1.1.22
   H2O + UDP-D-glucose(2-) + 2 NAD(+) ⇌ 3 H(+) + 2 NADH(2-) + UDP-alpha-D-glucuronate(3-)  (intracellular)
   Genes: SPN034183_03650

4. R07671, EC 2.7.1.69
   ascorbate + Protein N(pi)-phospho-L-histidine ⇌ Protein histidine + L-ascorbate-6-phosphate  (intracellular)
   Genes: SPN034183_17970 or SPN034183_17980 or SPN034183_17990 or SPN034183_18850 or SPN034183_18860

5. R07677, EC 3.1.1.-
   H2O + L-ascorbate-6-phosphate ⇌ H(+) + 3-dehydro-L-gulonate 6-phosphate  (intracellular)
   Genes: SPN034183_17920

6. 3-dehydro-L-gulonate-6-phosphate carboxy-lyase, EC 4.1.1.85
   H(+) + 3-dehydro-L-gulonate 6-phosphate ⇌ L-xylulose 5-phosphate(2-) + CO(2)  (intracellular)
   Genes: SPN034183_17960

Subsystem: Ascorbate and aldarate metabolism